Purine metabolism in Lacticaseibacillus rhamnosus
Subsystem of Lactobacillus rhamnosus PEL6 (Tjmoutinho/Lactobacillus), a genome-scale metabolic model of Lacticaseibacillus rhamnosus. It holds 52 reactions and 39 genes.
The model file names no subsystems; reactions are grouped by the subsystem or pathway that their identifiers have in BiGG, VMH, KEGG or MetaCyc, so a group may be only a fragment of its pathway.

1. ATP phosphohydrolase (protein-secreting), EC 3.6.1.15, 3.6.1.3, 3.6.1.5
   H2O + ATP → ADP + Phosphate + H+  (cytosol)
   Genes: 1457396_._3_._peg_._2343 or 1457396_._3_._peg_._546

2. guanosine-3',5'-bis(diphosphate) 3'-diphosphohydrolase, EC 3.1.7.2
   H2O + Guanosine 3',5'-bis(diphosphate) → PPi + GDP  (cytosol)
   Genes: 1457396_._3_._peg_._2400

3. ATP:AMP phosphotransferase, EC 2.7.4.3
   ATP + AMP + H+ ⇌ 2 ADP  (cytosol)
   Genes: 1457396_._3_._peg_._2219

4. 2'-Deoxyguanosine 5'-triphosphate:oxydized-thioredoxin 2'-oxidoreductase, EC 1.17.4.2
   GTP + trdrd → H2O + dGTP + trdox  (cytosol)
   Genes: 1457396_._3_._peg_._911

5. ATP:dGDP phosphotransferase, EC 2.7.4.6
   ATP + dGDP ⇌ ADP + dGTP  (cytosol)
   Genes: 1457396_._3_._peg_._1959

6. ATP:deoxyguanosine 5'-phosphotransferase, EC 2.7.1.113
   ATP + Deoxyguanosine ⇌ ADP + H+ + dGMP  (cytosol)
   Genes: (1457396_._3_._peg_._406 and 1457396_._3_._peg_._406) or 1457396_._3_._peg_._406

7. ATP:(d)GMP phosphotransferase, EC 2.7.4.12, 2.7.4.8
   ATP + H+ + dGMP ⇌ ADP + dGDP  (cytosol)
   Genes: 1457396_._3_._peg_._1471 or 1457396_._3_._peg_._1471

8. 5-phosphoribosylamine:diphosphate phospho-alpha-D-ribosyltransferase (glutamate-amidating), EC 2.4.2.14
   H2O + L-Glutamine + PRPP → PPi + L-Glutamate + H+ + 5-Phosphoribosylamine  (cytosol)
   Genes: 1457396_._3_._peg_._1638 or 1457396_._3_._peg_._949

9. 5-Phospho-D-ribosylamine:glycine ligase (ADP-forming), EC 6.3.4.13
   ATP + Glycine + 5-Phosphoribosylamine → ADP + Phosphate + H+ + GAR  (cytosol)
   Genes: 1457396_._3_._peg_._1634

10. 10-Formyltetrahydrofolate:5'-phosphoribosylglycinamide formyltransferase, EC 2.1.2.2
   10-Formyltetrahydrofolate + GAR ⇌ H+ + Tetrahydrofolate + N-Formyl-GAR  (cytosol)
   Genes: 1457396_._3_._peg_._1636 or 1457396_._3_._peg_._1636

11. 10-Formyltetrahydrofolate:5'-phosphoribosyl-5-amino-4-imidazolecarboxamide formyltransferase, EC 2.1.2.3
   10-Formyltetrahydrofolate + AICAR ⇌ Tetrahydrofolate + FAICAR  (cytosol)
   Genes: 1457396_._3_._peg_._1635 and 1457396_._3_._peg_._1635

12. IMP 1,2-hydrolase (decyclizing), EC 2.1.2.3, 3.5.4.10
   H2O + IMP ⇌ FAICAR  (cytosol)
   Genes: 1457396_._3_._peg_._1635 and 1457396_._3_._peg_._1635

13. 5'-Phosphoribosylformylglycinamide:L-glutamine amido-ligase (ADP-forming), EC 6.3.5.3
   H2O + ATP + L-Glutamine + N-Formyl-GAR → ADP + Phosphate + L-Glutamate + H+ + 5'-Phosphoribosylformylglycinamidine  (cytosol)
   Genes: 1457396_._3_._peg_._1639 and 1457396_._3_._peg_._1640 and 1457396_._3_._peg_._1641

14. 2-(Formamido)-N1-(5-phosphoribosyl)acetamidine cyclo-ligase (ADP-forming), EC 6.3.3.1
   ATP + 5'-Phosphoribosylformylglycinamidine ⇌ ADP + Phosphate + H+ + AIR  (cytosol)
   Genes: 1457396_._3_._peg_._1637 or 1457396_._3_._peg_._1637

15. ATP:GDP phosphotransferase, EC 2.7.4.6
   ATP + GDP ⇌ ADP + GTP  (cytosol)
   Genes: 1457396_._3_._peg_._1959

16. guanosine:phosphate alpha-D-ribosyltransferase, EC 2.4.2.1, 2.4.2.15
   Phosphate + Guanosine ⇌ Guanine + Ribose 1-phosphate  (cytosol)
   Genes: 1457396_._3_._peg_._2468

17. GMP:diphosphate 5-phospho-alpha-D-ribosyltransferase, EC 2.4.2.22, 2.4.2.7, 2.4.2.8
   PRPP + Guanine → PPi + H+ + GMP  (cytosol)
   Genes: 1457396_._3_._peg_._439

18. inosine-5'-phosphate:NADP+ oxidoreductase (aminating), EC 1.6.6.8, 1.7.1.7
   NADPH + 2 H+ + GMP → NADP + NH3 + IMP  (cytosol)
   Genes: 1457396_._3_._peg_._1058

19. IMP:L-aspartate ligase (GDP-forming), EC 6.3.4.4
   GTP + L-Aspartate + IMP → Phosphate + GDP + 2 H+ + Adenylosuccinate  (cytosol)
   Genes: 1457396_._3_._peg_._916

20. N6-(1,2-dicarboxyethyl)AMP AMP-lyase (fumarate-forming), EC 4.3.2.2
   Adenylosuccinate ⇌ AMP + Fumarate  (cytosol)
   Genes: 1457396_._3_._peg_._263 or 1457396_._3_._peg_._263

21. 1-(5'-Phosphoribosyl)-5-amino-4-(N-succinocarboxamide)-imidazole AMP-lyase, EC 4.3.2.2
   SAICAR ⇌ H+ + Fumarate + AICAR  (cytosol)
   Genes: 1457396_._3_._peg_._263 or 1457396_._3_._peg_._263

22. IMP:NAD+ oxidoreductase, EC 1.1.1.205
   H2O + NAD + IMP ⇌ NADH + H+ + XMP  (cytosol)
   Genes: 1457396_._3_._peg_._1833

23. ATP:GMP phosphotransferase, EC 2.7.4.8
   ATP + H+ + GMP ⇌ ADP + GDP  (cytosol)
   Genes: 1457396_._3_._peg_._1471 or 1457396_._3_._peg_._1471

24. Deoxyguanosine:orthophosphate ribosyltransferase, EC 2.4.2.1, 2.4.2.4
   Phosphate + Deoxyguanosine ⇌ Guanine + deoxyribose-1-phosphate  (cytosol)
   Genes: 1457396_._3_._peg_._2468

25. Guanine aminohydrolase, EC 3.5.4.3
   H2O + H+ + Guanine → NH3 + XAN  (cytosol)
   Genes: 1457396_._3_._peg_._328 or 1457396_._3_._peg_._1148

26. XMP:pyrophosphate phosphoribosyltransferase, EC 2.4.2.22, 2.4.2.8
   PRPP + XAN → PPi + H+ + XMP  (cytosol)
   Genes: 1457396_._3_._peg_._439 or 1457396_._3_._peg_._260

27. Xanthosine:orthophosphate ribosyltransferase, EC 2.4.2.-, 2.4.2.1
   Phosphate + Xanthosine ⇌ XAN + Ribose 1-phosphate  (cytosol)
   Genes: 1457396_._3_._peg_._2468

28. inosine:phosphate alpha-D-ribosyltransferase, EC 2.4.2.1, 2.4.2.15
   Phosphate + Inosine ⇌ HYXN + Ribose 1-phosphate  (cytosol)
   Genes: 1457396_._3_._peg_._2468

29. IMP:diphosphate phospho-D-ribosyltransferase, EC 2.4.2.8
   PRPP + HYXN → PPi + H+ + IMP  (cytosol)
   Genes: 1457396_._3_._peg_._439

30. Deoxyinosine:orthophosphate ribosyltransferase, EC 2.4.2.1, 2.4.2.4
   Phosphate + Deoxyinosine ⇌ HYXN + deoxyribose-1-phosphate  (cytosol)
   Genes: 1457396_._3_._peg_._2468

31. Deoxyadenosine:orthophosphate ribosyltransferase, EC 2.4.2.1
   Phosphate + Deoxyadenosine ⇌ Adenine + deoxyribose-1-phosphate  (cytosol)
   Genes: 1457396_._3_._peg_._2468

32. AMP:diphosphate phospho-D-ribosyltransferase, EC 2.4.2.7, 2.4.2.8
   PRPP + Adenine → PPi + AMP + H+  (cytosol)
   Genes: 1457396_._3_._peg_._2280

33. Adenosine:phosphate alpha-D-ribosyltransferase, EC 2.4.2.1
   Phosphate + Adenosine ⇌ Adenine + Ribose 1-phosphate  (cytosol)
   Genes: 1457396_._3_._peg_._2468

34. urate-3-ribonucleoside:phosphate D-ribosyltransferase, EC 2.4.2.16
   Phosphate + Urate-3-ribonucleoside ⇌ Urate + Ribose 1-phosphate  (cytosol)
   Genes: 1457396_._3_._peg_._1147

35. 1-(5-Phosphoribosyl)-5-amino-4-carboxyimidazole:L-aspartate ligase (ADP-forming), EC 6.3.2.6
   ATP + L-Aspartate + 5'-Phosphoribosyl-4-carboxy-5-aminoimidazole → ADP + Phosphate + H+ + SAICAR  (cytosol)
   Genes: 1457396_._3_._peg_._1642 or 1457396_._3_._peg_._1637

36. ATP:IDP phosphotransferase, EC 2.7.4.6
   ATP + IDP ⇌ ADP + ITP  (cytosol)
   Genes: 1457396_._3_._peg_._1959

37. ADPribose ribophosphohydrolase, EC 3.6.1.-, 3.6.1.13, 3.6.1.21
   H2O + ADPribose → AMP + 2 H+ + ribose-5-phosphate  (cytosol)
   Genes: 1457396_._3_._peg_._146 or 1457396_._3_._peg_._2096

38. ATP:deoxyadenosine 5'-phosphotransferase, EC 2.7.1.76
   ATP + Deoxyadenosine ⇌ ADP + H+ + dAMP  (cytosol)
   Genes: 1457396_._3_._peg_._406 and 1457396_._3_._peg_._406

39. ATP:dAMP phosphotransferase, EC 2.7.4.11, 2.7.4.3
   ATP + H+ + dAMP ⇌ ADP + dADP  (cytosol)
   Genes: 1457396_._3_._peg_._2219

40. ATP:dADP phosphotransferase, EC 2.7.4.6
   ATP + dADP ⇌ ADP + dATP  (cytosol)
   Genes: 1457396_._3_._peg_._1959

41. 2'-Deoxyadenosine 5'-diphosphate:oxidized-thioredoxin 2'-oxidoreductase, EC 1.17.4.1
   ADP + trdrd → H2O + dADP + trdox  (cytosol)
   Genes: 1457396_._3_._peg_._174 and 1457396_._3_._peg_._175 and 1457396_._3_._peg_._1948

42. ATP:GTP 3'-diphosphotransferase, EC 2.7.6.5
   ATP + GTP ⇌ AMP + 2 H+ + Guanosine 5'-triphosphate,3'-diphosphate  (cytosol)
   Genes: 1457396_._3_._peg_._2400 or 1457396_._3_._peg_._1049

43. ATP diphosphate-lyase (cyclizing; 3',5'-cyclic-AMP-forming), EC 4.6.1.1
   ATP → PPi + H+ + cAMP  (cytosol)
   Genes: 1457396_._3_._peg_._1048 or 1457396_._3_._peg_._1048

44. 2',3'-Cyclic AMP 3'-nucleotidohydrolase, EC 3.1.4.16
   H2O + 2',3'-Cyclic AMP → H+ + 3'-AMP  (cytosol)
   Genes: 1457396_._3_._peg_._68

45. 2',3'-Cyclic GMP 3'-nucleotidohydrolase, EC 3.1.4.16
   H2O + 2',3'-Cyclic GMP → H+ + Gp  (cytosol)
   Genes: 1457396_._3_._peg_._68

46. ATP:adenosine 5'-phosphotransferase, EC 2.7.1.20, 2.7.1.74
   ATP + Adenosine ⇌ ADP + AMP + H+  (cytosol)
   Genes: 1457396_._3_._peg_._1586

47. 2'-Deoxyguanosine 5'-diphosphate:oxidized-thioredoxin 2'-oxidoreductase, EC 1.17.4.1
   GDP + trdrd → H2O + dGDP + trdox  (cytosol)
   Genes: 1457396_._3_._peg_._174 and 1457396_._3_._peg_._175 and 1457396_._3_._peg_._1948

48. 5-Hydroxyisourate amidohydrolase, EC 3.5.2.17
   H2O + 5-Hydroxyisourate → H+ + 5-Hydroxy-2-oxo-4-ureido-2,5-dihydro-1H-imidazole-5-carboxylate  (cytosol)
   Genes: 1457396_._3_._peg_._157

49. rxn04457
   5-Hydroxy-2-oxo-4-ureido-2,5-dihydro-1H-imidazole-5-carboxylate → CO2 + (R)-Allantoin  (cytosol)

50. Deoxyadenosine aminohydrolase, EC 3.5.4.4
   H2O + H+ + Deoxyadenosine → NH3 + Deoxyinosine  (cytosol)
   Genes: 1457396_._3_._peg_._1148

51. Adenosine aminohydrolase, EC 3.5.4.4
   H2O + H+ + Adenosine → NH3 + Inosine  (cytosol)
   Genes: 1457396_._3_._peg_._1148

52. 2'-Deoxyadenosine 5'-triphosphate:oxydized-thioredoxin 2'-oxidoreductase, EC 1.17.4.2
   ATP + trdrd → H2O + dATP + trdox  (cytosol)
   Genes: 1457396_._3_._peg_._911